Cardiolipin Biosynthesis CL(18:4(6Z,9Z,12Z,15Z)/16:0/14:0/18:0) (SMP0219050)

Organism: Homo sapiens
Category: Metabolite Pathway / Metabolic

Summary
Cardiolipin (CL) is an important component of the inner mitochondrial membrane where it constitutes about 20% of the total lipid composition. It is essential for the optimal function of numerous enzymes that are involved in mitochondrial energy metabolism (Wikipedia). Cardiolipin biosynthesis occurs mainly in the mitochondria, but there also exists an alternative synthesis route for CDP-diacylglycerol that takes place in the endoplasmic reticulum. This second route may supplement this pathway. All membrane-localized enzymes are coloured dark green in the image. First, dihydroxyacetone phosphate (or glycerone phosphate) from glycolysis is used by the cytosolic enzyme glycerol-3-phosphate dehydrogenase [NAD(+)] to synthesize sn-glycerol 3-phosphate. Second, the mitochondrial outer membrane enzyme glycerol-3-phosphate acyltransferase esterifies an acyl-group to the sn-1 position of sn-glycerol 3-phosphate to form 1-acyl-sn-glycerol 3-phosphate (lysophosphatidic acid or LPA). Third, the enzyme 1-acyl-sn-glycerol-3-phosphate acyltransferase converts LPA into phosphatidic acid (PA or 1,2-diacyl-sn-glycerol 3-phosphate) by esterifying an acyl-group to the sn-2 position of the glycerol backbone. PA is then transferred to the inner mitochondrial membrane to continue cardiolipin synthesis. Fourth, magnesium-dependent phosphatidate cytidylyltransferase catalyzes the conversion of PA into CDP-diacylglycerol. Fifth, CDP-diacylglycerol--glycerol-3-phosphate 3-phosphatidyltransferase synthesizes phosphatidylglycerophosphate (PGP). Sixth, phosphatidylglycerophosphatase and protein-tyrosine phosphatase dephosphorylates PGP to form phosphatidylglycerol (PG). Last, cardiolipin synthase catalyzes the synthesis of cardiolipin by transferring a phosphatidyl group from a second CDP-diacylglycerol to PG. It requires a divalent metal cation cofactor.

Reactions among these elements
1. Dihydroxyacetone phosphate + NADH => Glycerol 3-phosphate + NAD; catalyst: Glycerol-3-phosphate dehydrogenase [NAD(+)], cytoplasmic (GPD1)
2. Stearidonoyl-CoA + Glycerol 3-phosphate => Coenzyme A + LysoPA(18:4(6Z,9Z,12Z,15Z)/0:0); catalyst: Glycerol-3-phosphate acyltransferase (GPAM)

Proteins
Glycerol-3-phosphate dehydrogenase [NAD(+)], cytoplasmic (GPD1, P21695); 1-Acyl-sn-glycerol-3-phosphate acyltransferase epsilon (AGPAT5, Q9NUQ2); Phosphatidate cytidylyltransferase 2 (CDS2, O95674); CDP-diacylglycerol--glycerol-3-phosphate 3-phosphatidyltransferase, mitochondrial (PGS1, Q32NB8); Phosphatidylglycerophosphatase and protein-tyrosine phosphatase 1 (PTPMT1, Q8WUK0); Cardiolipin synthase (CRLS1, Q9UJA2); Glycerol-3-phosphate acyltransferase

Genes in the diagram
GPAM

Metabolites
CDP-DG(14:0/18:0); Coenzyme A; Cytidine monophosphate; Cytidine triphosphate; Dihydroxyacetone phosphate; Glycerol 3-phosphate; Hydrogen Ion; LysoPA(18:4(6Z,9Z,12Z,15Z)/0:0); NAD; NADH; PA(18:4(6Z,9Z,12Z,15Z)/16:0); PG(16:0/16:0); Phosphate; Pyrophosphate; Stearidonoyl-CoA; Water

References
PMID 16678169, PMID 21173190, PMID 22409430, PMID 16460752, PMID 24549054, PMID 7772607, PMID 14702039, PMID 17974005